One subsystem of 2020964.0 (lanl/friendlyNets), a genome-scale metabolic model of Bifidobacterium margollesii: 5 reactions and 2 genes.
The model file names no subsystems; reactions are grouped by the subsystem or pathway that their identifiers have in BiGG, VMH, KEGG or MetaCyc, so a group may be only a fragment of its pathway.

- Glycerophosphocholine + H2O => Choline + H+ + Glycerol-3-phosphate in the cytosol. sn-Glycero-3-phosphocholine glycerophosphohydrolase (EC 3.1.4.2, 3.1.4.46), encoded by WP_101618007.1.
- NADP + Glycerol-3-phosphate <=> NADPH + H+ + Glycerone-phosphate in the cytosol. sn-Glycerol-3-phosphate:NADP+ 2-oxidoreductase (EC 1.1.1.94), encoded by WP_101615809.1.
- NAD + Glycerol-3-phosphate <=> NADH + H+ + Glycerone-phosphate in the cytosol. sn-Glycerol-3-phosphate:NAD+ 2-oxidoreductase (EC 1.1.1.8, 1.1.1.94), encoded by WP_101615809.1.
- CTP + Glycerol-3-phosphate => PPi + CDPglycerol in the cytosol. CTP:sn-glycerol-3-phosphate cytidylyltransferase (EC 2.7.7.39), no gene assigned.
- H2O + Glycerophosphoethanolamine => Aminoethanol + H+ + Glycerol-3-phosphate in the cytosol. sn-Glycero-3-phosphoethanolamine glycerophosphohydrolase (EC 3.1.4.2, 3.1.4.46), encoded by WP_101618007.1.

Subsystem: Glycerophospholipid metabolism